Model Exported from COBRA Toolbox (BioSystemsUM/merlinv4_paper): Drug metabolism - other enzymes
Organism: Toxoplasma gondii ME49
26 reactions and 26 genes.

- H2O + Capecitabine => CO2 + 5'-Deoxy-5-fluorocytidine + 1-Pentanol in the unknownCompartment1. capecitabine hydrolase, encoded by TGME49_238200. Included by getKEGGModelForOrganism (using HMMs)
- H2O + 5'-Deoxy-5-fluorocytidine => Ammonia + 5'-Deoxy-5-fluorouridine in the unknownCompartment1. 5'-deoxy-5-fluorocytidine aminohydrolase, encoded by TGME49_239630. Included by getKEGGModelForOrganism (using HMMs)
- Oxygen + [Reduced NADPH---hemoprotein reductase] + Tegafur => H2O + [Oxidized NADPH---hemoprotein reductase] + 5-FU + Succinic aldehyde in the unknownCompartment1. rxn12024, encoded by TGME49_315770. Included by getKEGGModelForOrganism (using HMMs)
- NADPH + H+ + 5-FU => NADP+ + 5,6-Dihydro-5-fluorouracil in the unknownCompartment1. 5,6-dihydro-5-fluorouracil:NADP+ 5-oxidoreductase, encoded by TGME49_210790 or TGME49_266880. Included by getKEGGModelForOrganism (using HMMs)
- alpha-D-Ribose 1-phosphate + 5-FU <=> Orthophosphate + 5-Fluorouridine in the unknownCompartment1. 5-fluorouridine:phosphate alpha-D-ribosyltransferase, encoded by TGME49_310640 or TGME49_235000 or PNP. Included by getKEGGModelForOrganism (using HMMs)
- ATP + 5-Fluorouridine => ADP + 5-Fluorouridine monophosphate in the unknownCompartment1. ATP:5-fluorouridine 5'-phosphotransferase, encoded by TGME49_312480. Included by getKEGGModelForOrganism (using HMMs)
- ATP + 5-Fluorouridine monophosphate => ADP + 5-Fluorouridine diphosphate in the unknownCompartment1. ATP:5-fluorouridine-monophosphate phosphotransferase, encoded by TGME49_307603 or TGME49_224900 or TGME49_288320 or TGME49_257740 or TGME49_281970. Included by getKEGGModelForOrganism (using HMMs)
- Thioredoxin + 5-Fluorouridine diphosphate => H2O + Thioredoxin disulfide + 5-Fluorodeoxyuridine diphosphate in the unknownCompartment1. 5-fluorodeoxyuridine-diphosphate:thioredoxin-disulfide 2'-oxidoreductase, encoded by TGME49_294640 or TGME49_207060. Included by getKEGGModelForOrganism (using HMMs)
- ATP + 5-Fluorodeoxyuridine diphosphate => ADP + 5-Fluorodeoxyuridine triphosphate in the unknownCompartment1. ATP:5-fluorodeoxyuridine-diphosphate phosphotransferase, encoded by TGME49_269035 or TGME49_295350 or TGME49_202210. Included by getKEGGModelForOrganism (using HMMs)
- H2O + 5-Fluorodeoxyuridine triphosphate => Diphosphate + 5-Fluorodeoxyuridine monophosphate in the unknownCompartment1. 5-fluorodeoxyuridine-triphosphate diphosphohydrolase, encoded by TGME49_233140. Included by getKEGGModelForOrganism (using HMMs)
- ATP + 5-Fluorodeoxyuridine monophosphate => ADP + 5-Fluorodeoxyuridine diphosphate in the unknownCompartment1. ATP:5-fluorodeoxyuridine-monophosphate phosphotransferase, encoded by TGME49_307603 or TGME49_224900 or TGME49_288320 or TGME49_257740 or TGME49_281970. Included by getKEGGModelForOrganism (using HMMs)
- ATP + 5-Fluorouridine diphosphate => ADP + 5-Fluorouridine triphosphate in the unknownCompartment1. ATP:5-fluorouridine-diphosphate phosphotransferase, encoded by TGME49_269035 or TGME49_295350 or TGME49_202210. Included by getKEGGModelForOrganism (using HMMs)
- 5-Phospho-alpha-D-ribose 1-diphosphate + 5-FU => Diphosphate + 5-Fluorouridine monophosphate in the unknownCompartment1. 5-fluorouridine monophosphate:diphosphate phospho-alpha-D-ribosyl-transferase, encoded by TGME49_259660. Included by getKEGGModelForOrganism (using HMMs)
- H2O + alpha-Fluoro-beta-ureidopropionic acid => CO2 + Ammonia + alpha-Fluoro-beta-alanine in the unknownCompartment1. alpha-fluoro-beta-ureidopropionic acid amidohydrolase, encoded by TGME49_265860. Included by getKEGGModelForOrganism (using HMMs)
- 5-Phospho-alpha-D-ribose 1-diphosphate + 6-Mercaptopurine => Diphosphate + 6-Thioinosine-5'-monophosphate in the unknownCompartment1. 6-thioinosine 5'-monophosphate:diphosphate phospho-D-ribosyltransferase, encoded by HXGPRT. Included by getKEGGModelForOrganism (using HMMs)
- H2O + NAD+ + 6-Thioinosine-5'-monophosphate => NADH + H+ + 6-Thioxanthine 5'-monophosphate in the unknownCompartment1. 6-thioinosine 5'-monophosphate:NAD+ oxidoreductase, encoded by IMPDH. Included by getKEGGModelForOrganism (using HMMs)
- H2O + ATP + L-Glutamine + 6-Thioxanthine 5'-monophosphate => Diphosphate + AMP + L-Glutamate + 6-Thioguanosine monophosphate in the unknownCompartment1. 6-thioxanthine 5'-monophosphate:L-glutamine amido-ligase (AMP-forming), encoded by TGME49_230450. Included by getKEGGModelForOrganism (using HMMs)
- 5-Phospho-alpha-D-ribose 1-diphosphate + 6-Methylmercaptopurine => Diphosphate + 6-Methylthiopurine 5'-monophosphate ribonucleotide in the unknownCompartment1. 6-methylthiopurine 5'-monophosphate ribonucleotide:diphosphate phospho-D-ribosyltransferase, encoded by HXGPRT. Included by getKEGGModelForOrganism (using HMMs)
- H2O + 6-Mercaptopurine ribonucleoside triphosphate => Diphosphate + 6-Thioinosine-5'-monophosphate in the unknownCompartment1. inosine triphosphate pyrophosphatase, encoded by TGME49_202300. Included by getKEGGModelForOrganism (using HMMs)
- 5-Phospho-alpha-D-ribose 1-diphosphate + Thioguanine => Diphosphate + 6-Thioguanosine monophosphate in the unknownCompartment1. 6-thioguanosine monophosphate:diphosphate phospho-D-ribosyltransferase, encoded by HXGPRT. Included by getKEGGModelForOrganism (using HMMs)
- H2O + N-Acetylisoniazid => Isonicotinic acid + Acetylhydrazine in the unknownCompartment1. N-acetylisoniazid amidohydrolase, encoded by TGME49_238200. Included by getKEGGModelForOrganism (using HMMs)
- NADPH + Oxygen + H+ + Acetylhydrazine => H2O + NADP+ + Hepatotoxins in the unknownCompartment1. acetylhydrazine,NADPH:oxygen oxidoreductase, encoded by TGME49_315770. Included by getKEGGModelForOrganism (using HMMs)
- H2O + Isoniazid => Hydrazine + Isonicotinic acid in the unknownCompartment1. isoniazid amidohydrolase, encoded by TGME49_238200. Included by getKEGGModelForOrganism (using HMMs)
- H2O + Irinotecan => SN-38 + 1,4'-Bipiperidine-1'-carboxylic acid in the unknownCompartment1. rxn12028, encoded by TGME49_238200. Included by getKEGGModelForOrganism (using HMMs)
- 2 Oxygen + 2 [Reduced NADPH---hemoprotein reductase] + Irinotecan => 2 H2O + 2 [Oxidized NADPH---hemoprotein reductase] + Glutaral + NPC in the unknownCompartment1. rxn12029, encoded by TGME49_315770. Included by getKEGGModelForOrganism (using HMMs)
- H2O + NPC => SN-38 + 4-Amino-1-piperidinecarboxylic acid in the unknownCompartment1. rxn12030, encoded by TGME49_238200. Included by getKEGGModelForOrganism (using HMMs)

Genes: TGME49_238200, TGME49_239630, TGME49_315770, TGME49_210790, TGME49_266880, TGME49_265860, TGME49_310640, TGME49_235000, PNP, TGME49_259660, TGME49_312480, HXGPRT, IMPDH, TGME49_202300, TGME49_230450, TGME49_307603, TGME49_224900, TGME49_288320, TGME49_257740, TGME49_281970, TGME49_294640, TGME49_207060, TGME49_269035, TGME49_295350, TGME49_202210, TGME49_233140